Cardiolipin Biosynthesis CL(i-12:0/a-13:0/a-21:0/i-13:0) (SMP0049525, PW050433)

Organism: Homo sapiens
Category: Disease

Description:
Cardiolipin (CL) is an important component of the inner mitochondrial membrane where it constitutes about 20% of the total lipid composition. It is essential for the optimal function of numerous enzymes that are involved in mitochondrial energy metabolism. (Wikipedia) Cardiolipin biosynthesis occurs mainly in the mitochondria, but there also exists an alternative synthesis route for CDP-diacylglycerol that takes place in the endoplasmic reticulum. This second route may supplement this pathway. All membrane-localized enzymes are coloured dark green in the image. First, dihydroxyacetone phosphate (or glycerone phosphate) from glycolysis is used by the cytosolic enzyme glycerol-3-phosphate dehydrogenase [NAD(+)] to synthesize sn-glycerol 3-phosphate. Second, the mitochondrial outer membrane enzyme glycerol-3-phosphate acyltransferase esterifies an acyl-group to the sn-1 position of sn-glycerol 3-phosphate to form 1-acyl-sn-glycerol 3-phosphate (lysophosphatidic acid or LPA). Third, the enzyme 1-acyl-sn-glycerol-3-phosphate acyltransferase converts LPA into phosphatidic acid (PA or 1,2-diacyl-sn-glycerol 3-phosphate) by esterifying an acyl-group to the sn-2 position of the glycerol backbone. PA is then transferred to the inner mitochondrial membrane to continue cardiolipin synthesis. Fourth, magnesium-dependent phosphatidate cytidylyltransferase catalyzes the conversion of PA into CDP-diacylglycerol. Fifth, CDP-diacylglycerol--glycerol-3-phosphate 3-phosphatidyltransferase synthesizes phosphatidylglycerophosphate (PGP). Sixth, phosphatidylglycerophosphatase and protein-tyrosine phosphatase dephosphorylates PGP to form phosphatidylglycerol (PG). Last, cardiolipin synthase catalyzes the synthesis of cardiolipin by transferring a phosphatidyl group from a second CDP-diacylglycerol to PG. It requires a divalent metal cation cofactor. Newly synthesized cardiolipins undergo remodeling, a process carried out by the enzyme tafazzin. A mutated tafazzin gene disrupts this post-synthetic remodeling and causes Barth syndrome (BTHS), an X-linked human disease (PMID: 16973164). BTHS patients seem to lack acyl specificity and consequently, many potential cardiolipin species can exist (PMID: 16226238).

Proteins:
Phosphatidate cytidylyltransferase 2 (CDS2, O95674); Cardiolipin synthase (CRLS1, Q9UJA2); CDP-diacylglycerol--glycerol-3-phosphate 3-phosphatidyltransferase, mitochondrial (PGS1, Q32NB8); Glycerol-3-phosphate acyltransferase 1, mitochondrial (GPAM, Q9HCL2); Glycerol-3-phosphate dehydrogenase [NAD(+)], cytoplasmic (GPD1, P21695); Phosphatidylglycerophosphatase and protein-tyrosine phosphatase 1 (PTPMT1, Q8WUK0); 1-acyl-sn-glycerol-3-phosphate acyltransferase epsilon (AGPAT5, Q9NUQ2)

Metabolites:
Anteisotridecanoyl-CoA; CDP-DG(a-21:0/i-13:0); CDP-DG(i-12:0/a-13:0); CL(i-12:0/a-13:0/a-21:0/i-13:0); Coenzyme A; Cytidine monophosphate; Cytidine triphosphate; Dihydroxyacetone phosphate; Glycerol 3-phosphate; Hydrogen Ion; Isododecanoyl-CoA; LPA(i-12:0/0:0); NAD; NADH; PA(i-12:0/a-13:0); PG(i-12:0/a-13:0); PGP(i-12:0/a-13:0); Phosphate; Pyrophosphate; Water

Reactions and transport:
1. NADH + Dihydroxyacetone phosphate + Hydrogen Ion => NAD + Glycerol 3-phosphate; catalyst: Glycerol-3-phosphate dehydrogenase [NAD(+)], cytoplasmic (GPD1)
2. Isododecanoyl-CoA + Glycerol 3-phosphate => Coenzyme A + LPA(i-12:0/0:0); catalyst: Glycerol-3-phosphate acyltransferase 1, mitochondrial (GPAM)
3. LPA(i-12:0/0:0) + Anteisotridecanoyl-CoA => Coenzyme A + PA(i-12:0/a-13:0); catalyst: 1-acyl-sn-glycerol-3-phosphate acyltransferase epsilon (AGPAT5)
4. Cytidine triphosphate + PA(i-12:0/a-13:0) => CDP-DG(i-12:0/a-13:0) + Pyrophosphate; catalyst: Phosphatidate cytidylyltransferase 2 (CDS2); EC 2.7.7.41
5. CDP-DG(i-12:0/a-13:0) + Glycerol 3-phosphate => Cytidine monophosphate + PGP(i-12:0/a-13:0); catalyst: CDP-diacylglycerol--glycerol-3-phosphate 3-phosphatidyltransferase, mitochondrial (PGS1); EC 2.7.8.5
6. Water + PGP(i-12:0/a-13:0) => PG(i-12:0/a-13:0) + Phosphate; catalyst: Phosphatidylglycerophosphatase and protein-tyrosine phosphatase 1 (PTPMT1)
7. CDP-DG(a-21:0/i-13:0) + PG(i-12:0/a-13:0) => Cytidine monophosphate + CL(i-12:0/a-13:0/a-21:0/i-13:0); catalyst: Cardiolipin synthase (CRLS1)

Linked pathways:
Glycolysis via Dihydroxyacetone phosphate

References:
PMID 16678169, PMID 21173190, PMID 22409430, PMID 18238778, PMID 16460752, PMID 24549054, PMID 7772607, PMID 14702039, PMID 17974005